# Steroid degradation - Enterobacter sp. SGAir0187
KEGG pathway lni00984
Organism: Enterobacter sp. SGAir0187 (Prokaryotes > Bacteria > Enterobacteria > Enterobacter)
Derived from the reference map by orthology, which does not show that the pathway is active here.
Class: Metabolism > Xenobiotics biodegradation and metabolism

[Reactions]
3-[(3aS,4S,5R,7aS)-5-Hydroxy-7a-methyl-1-oxooctahydro-1H-inden-4-yl]-3-oxopropanoyl-CoA => Acetyl-CoA + (3aS,4S,5R,7aS)-5-Hydroxy-7a-methyl-1-oxooctahydro-1H-indene-4-carboxyl-CoA. 3-[(3aS,4S,5R,7aS)-5-Hydroxy-7a-methyl-1-oxooctahydro-1H-inden-4-yl]-3-oxopropanoyl-CoA + CoA <=> (3aS,4S,5R,7aS)-5-Hydroxy-7a-methyl-1-oxooctahydro-1H-indene-4-carboxyl-CoA + Acetyl-CoA (R13479, EC 2.3.1.16). Catalysed by acetyl-CoA acyltransferase: fadA (CWR52_13685), fadI (CWR52_19285).
9-Carboxy-6-methyl-3,7-dioxononanoyl-CoA => Acetyl-CoA + 7-Carboxy-4-methyl-5-oxoheptanoyl-CoA. 9-Carboxy-6-methyl-3,7-dioxononanoyl-CoA + CoA <=> 7-Carboxy-4-methyl-5-oxoheptanoyl-CoA + Acetyl-CoA (R13483, EC 2.3.1.16). Catalysed by acetyl-CoA acyltransferase: fadA, fadI.
3,24-Dioxocholest-4-en-26-oyl-CoA => Propanoyl-CoA + 3-Oxochol-4-en-24-oyl-CoA. 3,24-Dioxocholest-4-en-26-oyl-CoA + CoA <=> 3-Oxochol-4-en-24-oyl-CoA + Propanoyl-CoA (R13467, EC 2.3.1.16). Catalysed by acetyl-CoA acyltransferase: fadA, fadI.
3,22-Dioxochol-4-en-24-oyl-CoA => Acetyl-CoA + 3-Oxopregnene-20-carboxyl-CoA. 3,22-Dioxochol-4-en-24-oyl-CoA + CoA <=> 3-Oxopregnene-20-carboxyl-CoA + Acetyl-CoA (R13471, EC 2.3.1.16). Catalysed by acetyl-CoA acyltransferase: fadA, fadI.
